blankName (bioengtaltech/eciYali5-GEM): Fatty acid biosynthesis
Organism: Yarrowia lipolytica CLIB122
25 reactions and 9 genes.

1. acetyl-CoA carboxylase (109)
   ATP + bicarbonate + acetyl-CoA + 5.19298e-05 prot_Q6C416 + 0.000193762 prot_Q6CC91 → H+_p+1 + ADP + malonyl-CoA + phosphate  (cytoplasm)
   Genes: YALI0C11407g and YALI0E30591g

2. acetyl-Coa carboxylase (108)
   bicarbonate [mitochondrion] + ATP [mitochondrion] + acetyl-CoA [mitochondrion] + 2.31741 prot_Q6CC91 [cytoplasm] → ADP [mitochondrion] + malonyl-CoA [mitochondrion] + H+_p+1 [mitochondrion] + phosphate [mitochondrion]
   Genes: YALI0C11407g

3. malonyl-CoA-ACP transacylase (721_EXP_1)
   ACP1 [mitochondrion] + malonyl-CoA [mitochondrion] + 0.390526 prot_Q6BZV1 [cytoplasm] + 0.107641 prot_Q6C926 [cytoplasm] + 0.368364 prot_Q6CBE4 [cytoplasm] + 0.311795 prot_Q6CGI2 [cytoplasm] → coenzyme A [mitochondrion] + carboxyacetyl-ACP [mitochondrion]
   Genes: YALI0F30679g and YALI0A19096g and YALI0C19624g and YALI0D14850g

4. B-ketoacyl-ACP synthase (acetoacetyl-ACP) (2142)
   acetyl-ACP [mitochondrion] + H+_p+1 [mitochondrion] + carboxyacetyl-ACP [mitochondrion] + 258.186 prot_Q6BZV1 [cytoplasm] + 71.1643 prot_Q6C926 [cytoplasm] → acetoacetyl-ACP [mitochondrion] + ACP1 [mitochondrion] + carbon dioxide [mitochondrion]
   Genes: YALI0F30679g and YALI0D14850g

5. 3-oxoacyl-ACP reductase (3-hydroxybutanoyl-ACP) (2145)
   acetoacetyl-ACP [mitochondrion] + NADPH [mitochondrion] + H+_p+1 [mitochondrion] + 0.503837 prot_Q6BZY3 [cytoplasm] → 3-hydroxybutanoyl-ACP [mitochondrion] + NADP(+) [mitochondrion]
   Genes: YALI0F29975g

6. 3-hydroxyacyl-thioester dehydratase (trans-but-2-enoyl-ACP) (2148)
   3-hydroxybutanoyl-ACP [mitochondrion] + 0.64957 prot_Q6CGI2 [cytoplasm] → trans-but-2-enoyl-ACP [mitochondrion] + H2O [mitochondrion]
   Genes: YALI0A19096g

7. 3-hydroxyacyl-thioester dehydratase (trans-but-2-enoyl-ACP) (reversible) (2148_REV)
   trans-but-2-enoyl-ACP [mitochondrion] + H2O [mitochondrion] + 0.64957 prot_Q6CGI2 [cytoplasm] → 3-hydroxybutanoyl-ACP [mitochondrion]
   Genes: YALI0A19096g

8. enoyl-ACP reductase (butanoyl-ACP) (2151)
   trans-but-2-enoyl-ACP [mitochondrion] + NADPH [mitochondrion] + H+_p+1 [mitochondrion] + 0.297302 prot_Q6CBE4 [cytoplasm] → butanoyl-ACP [mitochondrion] + NADP(+) [mitochondrion]
   Genes: YALI0C19624g

9. B-ketoacyl-ACP synthase (3-oxo-hexanoyl-ACP) (2143)
   butanoyl-ACP [mitochondrion] + H+_p+1 [mitochondrion] + carboxyacetyl-ACP [mitochondrion] + 258.186 prot_Q6BZV1 [cytoplasm] + 71.1643 prot_Q6C926 [cytoplasm] → 3-oxo-hexanoyl-ACP [mitochondrion] + ACP1 [mitochondrion] + carbon dioxide [mitochondrion]
   Genes: YALI0F30679g and YALI0D14850g

10. 3-oxoacyl-ACP reductase (3-hydroxyhexanoyl-ACP) (2146)
   3-oxo-hexanoyl-ACP [mitochondrion] + NADPH [mitochondrion] + H+_p+1 [mitochondrion] + 0.503837 prot_Q6BZY3 [cytoplasm] → 3-hydroxyhexanoyl-ACP [mitochondrion] + NADP(+) [mitochondrion]
   Genes: YALI0F29975g

11. 3-hydroxyacyl-thioester dehydratase (trans-hex-2-enoyl-ACP) (2149)
   3-hydroxyhexanoyl-ACP [mitochondrion] + 0.64957 prot_Q6CGI2 [cytoplasm] → trans-hex-2-enoyl-ACP [mitochondrion] + H2O [mitochondrion]
   Genes: YALI0A19096g

12. 3-hydroxyacyl-thioester dehydratase (trans-hex-2-enoyl-ACP) (reversible) (2149_REV)
   trans-hex-2-enoyl-ACP [mitochondrion] + H2O [mitochondrion] + 0.64957 prot_Q6CGI2 [cytoplasm] → 3-hydroxyhexanoyl-ACP [mitochondrion]
   Genes: YALI0A19096g

13. enoyl-ACP reductase (hexanoyl-ACP) (2152)
   trans-hex-2-enoyl-ACP [mitochondrion] + NADPH [mitochondrion] + H+_p+1 [mitochondrion] + 0.297302 prot_Q6CBE4 [cytoplasm] → hexanoyl-ACP [mitochondrion] + NADP(+) [mitochondrion]
   Genes: YALI0C19624g

14. B-ketoacyl-ACP synthase (3-oxo-octanoyl-ACP) (2144)
   hexanoyl-ACP [mitochondrion] + H+_p+1 [mitochondrion] + carboxyacetyl-ACP [mitochondrion] + 258.186 prot_Q6BZV1 [cytoplasm] + 71.1643 prot_Q6C926 [cytoplasm] → 3-oxo-octanoyl-ACP [mitochondrion] + ACP1 [mitochondrion] + carbon dioxide [mitochondrion]
   Genes: YALI0F30679g and YALI0D14850g

15. 3-oxoacyl-ACP reductase (3-hydroxyoctanoyl-ACP) (2147)
   3-oxo-octanoyl-ACP [mitochondrion] + NADPH [mitochondrion] + H+_p+1 [mitochondrion] + 0.503837 prot_Q6BZY3 [cytoplasm] → 3-hydroxyoctanoyl-ACP [mitochondrion] + NADP(+) [mitochondrion]
   Genes: YALI0F29975g

16. 3-hydroxyacyl-thioester dehydratase (trans-oct-2-enoyl-ACP) (2150)
   3-hydroxyoctanoyl-ACP [mitochondrion] + 0.64957 prot_Q6CGI2 [cytoplasm] → trans-oct-2-enoyl-ACP [mitochondrion] + H2O [mitochondrion]
   Genes: YALI0A19096g

17. 3-hydroxyacyl-thioester dehydratase (trans-oct-2-enoyl-ACP) (reversible) (2150_REV)
   trans-oct-2-enoyl-ACP [mitochondrion] + H2O [mitochondrion] + 0.64957 prot_Q6CGI2 [cytoplasm] → 3-hydroxyoctanoyl-ACP [mitochondrion]
   Genes: YALI0A19096g

18. enoyl-ACP reductase (octanoyl-ACP) (2153)
   trans-oct-2-enoyl-ACP [mitochondrion] + NADPH [mitochondrion] + H+_p+1 [mitochondrion] + 0.297302 prot_Q6CBE4 [cytoplasm] → octanoyl-ACP [mitochondrion] + NADP(+) [mitochondrion]
   Genes: YALI0C19624g

19. malonyl-CoA-ACP transacylase (721_EXP_2)
   ACP1 [mitochondrion] + malonyl-CoA [mitochondrion] + 0.0751472 prot_Q6BZY3 [cytoplasm] + 0.0922972 prot_Q6C5F2 [cytoplasm] + 0.0400806 prot_Q6C7X2 [cytoplasm] → coenzyme A [mitochondrion] + carboxyacetyl-ACP [mitochondrion]
   Genes: YALI0D24629g and YALI0F29975g and YALI0E18590g

20. malonyl-CoA-ACP transacylase (reversible) (721_REV_EXP_1)
   coenzyme A [mitochondrion] + carboxyacetyl-ACP [mitochondrion] + 0.177422 prot_Q6BZV1 [cytoplasm] + 0.0489032 prot_Q6C926 [cytoplasm] + 0.167354 prot_Q6CBE4 [cytoplasm] + 0.141653 prot_Q6CGI2 [cytoplasm] → ACP1 [mitochondrion] + malonyl-CoA [mitochondrion]
   Genes: YALI0F30679g and YALI0A19096g and YALI0C19624g and YALI0D14850g

21. acetyl-CoA ACP transacylase (99_EXP_1)
   ACP1 [mitochondrion] + acetyl-CoA [mitochondrion] + 0.286798 prot_Q6BZV1 [cytoplasm] + 0.0790509 prot_Q6C926 [cytoplasm] + 0.270523 prot_Q6CBE4 [cytoplasm] + 0.228979 prot_Q6CGI2 [cytoplasm] → acetyl-ACP [mitochondrion] + coenzyme A [mitochondrion]
   Genes: YALI0F30679g and YALI0A19096g and YALI0C19624g and YALI0D14850g

22. acetyl-CoA ACP transacylase (reversible) (99_REV_EXP_1)
   acetyl-ACP [mitochondrion] + coenzyme A [mitochondrion] + 0.177422 prot_Q6BZV1 [cytoplasm] + 0.0489032 prot_Q6C926 [cytoplasm] + 0.167354 prot_Q6CBE4 [cytoplasm] + 0.141653 prot_Q6CGI2 [cytoplasm] → ACP1 [mitochondrion] + acetyl-CoA [mitochondrion]
   Genes: YALI0F30679g and YALI0A19096g and YALI0C19624g and YALI0D14850g

23. acetyl-CoA ACP transacylase (99_EXP_2)
   ACP1 [mitochondrion] + acetyl-CoA [mitochondrion] + 0.392951 prot_Q6BZY3 [cytoplasm] + 0.48263 prot_Q6C5F2 [cytoplasm] + 0.209585 prot_Q6C7X2 [cytoplasm] → acetyl-ACP [mitochondrion] + coenzyme A [mitochondrion]
   Genes: YALI0D24629g and YALI0F29975g and YALI0E18590g

24. acetyl-CoA ACP transacylase (reversible) (99_REV_EXP_2)
   acetyl-ACP [mitochondrion] + coenzyme A [mitochondrion] + 0.33431 prot_Q6BZY3 [cytoplasm] + 0.410606 prot_Q6C5F2 [cytoplasm] + 0.178308 prot_Q6C7X2 [cytoplasm] → ACP1 [mitochondrion] + acetyl-CoA [mitochondrion]
   Genes: YALI0D24629g and YALI0F29975g and YALI0E18590g

25. malonyl-CoA-ACP transacylase (reversible) (721_REV_EXP_2)
   coenzyme A [mitochondrion] + carboxyacetyl-ACP [mitochondrion] + 0.33431 prot_Q6BZY3 [cytoplasm] + 0.410606 prot_Q6C5F2 [cytoplasm] + 0.178308 prot_Q6C7X2 [cytoplasm] → ACP1 [mitochondrion] + malonyl-CoA [mitochondrion]
   Genes: YALI0D24629g and YALI0F29975g and YALI0E18590g